One subsystem of CAG-269_sp944387495 (ParkinsonLab/Chicken_microbiome), a genome-scale metabolic model of an organism or community that the file does not name: 3 reactions and 6 genes.

reaction | equation | compartment | EC | gene rule | PMID
ATP phosphohydrolase (protein-secreting) | H2O + ATP => Phosphate + H+ + ADP | cytosol | 7.6.2.2, 3.6.3.44 | (k141_151_2029_3063 or k141_243_9495_10943 or k141_87_2207_3781) and (k141_482_24_1688 or k141_87_3849_5627) | -
5,10-Methylenetetrahydrofolate:dUMP C-methyltransferase | 5-10-Methylenetetrahydrofolate + dUMP => Dihydrofolate + dTMP | cytosol | 2.1.1.45 | k141_454_3099_2272 | -
TMDSf | 5-10-Methylenetetrahydrofolate + dUMP + FMNH2 <=> H+ + Tetrahydrofolate + dTMP + FMN | cytosol | 2.1.1.45 | k141_454_3099_2272 | -

Genes: k141_151_2029_3063, k141_243_9495_10943, k141_87_2207_3781, k141_482_24_1688, k141_87_3849_5627, k141_454_3099_2272

Subsystem: pyrimidine deoxyribonucleotides biosynthesis from CTP